KBase model GCF_000163895.2: Valine, leucine, and isoleucine metabolism
Organism: Filifactor alocis ATCC 35896
3 reactions and 1 gene.
The model file names no subsystems; reactions are grouped by the subsystem or pathway that their identifiers have in BiGG, VMH, KEGG or MetaCyc, so a group may be only a fragment of its pathway.

1. 3-Hydroxy-2-methylpropanoate:NAD+ oxidoreductase (rxn01480_c0), EC 1.1.1.31
   NAD + 3-Hydroxyisobutyrate ⇌ NADH + H+ + 3-Oxo-2-methylpropanoate  (cytosol)
   Genes: HMPREF0389_RS06040

2. acyl-CoA dehydrogenase (isovaleryl-CoA) (rxn13659_c0), EC 1.3.99.10
   NADH + H+ + Dimethylacryloyl-CoA → NAD + Isovaleryl-CoA  (cytosol)

3. 3-isopropylmalate dehydrogenase (rxn13022_c0)
   NAD + 2-Isopropylmalate → NADH + CO2 + 4MOP  (cytosol)